# De Novo Triacylglycerol Biosynthesis TG(a-25:0/17:0/i-15:0) (SMP0038929, PW039833)

Organism: Homo sapiens
Category: Metabolic

## Reactions
1. NADH + Dihydroxyacetone phosphate + Hydrogen Ion => NAD + Glycerol 3-phosphate; catalysed by Glycerol-3-phosphate dehydrogenase [NAD(+)], cytoplasmic (GPD1)
2. Anteisopentacosanoyl-CoA + Glycerol 3-phosphate => Coenzyme A + LPA(a-25:0/0:0); catalysed by Glycerol-3-phosphate acyltransferase 1, mitochondrial (GPAM)
3. LPA(a-25:0/0:0) + Heptadecanoyl-CoA => Coenzyme A + PA(a-25:0/17:0); catalysed by 1-acyl-sn-glycerol-3-phosphate acyltransferase alpha (AGPAT1)
4. Water + PA(a-25:0/17:0) => DG(a-25:0/17:0/0:0) + Phosphate; catalysed by Phosphatidate phosphatase LPIN1 (LPIN1)
5. DG(a-25:0/17:0/0:0) + Isopentadecanoyl-CoA => Coenzyme A + TG(a-25:0/17:0/i-15:0); catalysed by Diacylglycerol O-acyltransferase 1 (DGAT1)

## Linked pathways
Glycolysis via Dihydroxyacetone phosphate

## Proteins
Glycerol-3-phosphate acyltransferase 1, mitochondrial (GPAM, Q9HCL2); Glycerol-3-phosphate dehydrogenase [NAD(+)], cytoplasmic (GPD1, P21695); 1-acyl-sn-glycerol-3-phosphate acyltransferase alpha (AGPAT1, Q99943); Diacylglycerol O-acyltransferase 1 (DGAT1, O75907); Phosphatidate phosphatase LPIN1 (LPIN1, Q14693)

## Metabolites
Anteisopentacosanoyl-CoA; Coenzyme A; DG(a-25:0/17:0/0:0); Dihydroxyacetone phosphate; Glycerol 3-phosphate; Heptadecanoyl-CoA; Hydrogen Ion; Isopentadecanoyl-CoA; LPA(a-25:0/0:0); NAD; NADH; PA(a-25:0/17:0); Phosphate; TG(a-25:0/17:0/i-15:0); Water

## Description
A triglyceride (TG, triacylglycerol, TAG, or triacylglyceride) is an ester derived from glycerol and three fatty acids. Triglycerides are the main constituents of body fat in humans and other animals, as well as vegetable fat. They are also present in the blood to enable the bidirectional transference of adipose fat and blood glucose from the liver, and are a major component of human skin oils. (Wikipedia) De novo biosynthesis of triglycerides is also known as the phosphatidic acid pathway, and it is mainly associated with the liver and adipose tissue. All membrane-localized enzymes are coloured dark green in the image. First, dihydroxyacetone phosphate (or glycerone phosphate) from glycolysis is used by the cytosolic enzyme glycerol-3-phosphate dehydrogenase [NAD(+)] to synthesize sn-glycerol 3-phosphate. Second, the mitochondrial outer membrane enzyme glycerol-3-phosphate acyltransferase esterifies an acyl-group to the sn-1 position of sn-glycerol 3-phosphate to form 1-acyl-sn-glycerol 3-phosphate (lysophosphatidic acid or LPA). The next three steps are localized to the endoplasmic reticulum membrane. The enzyme 1-acyl-sn-glycerol-3-phosphate acyltransferase converts LPA into phosphatidic acid (1,2-diacyl-sn-glycerol 3-phosphate) by esterifying an acyl-group to the sn-2 position of the glycerol backbone. Next, magnesium-dependent phosphatidate phosphatase catalyzes the conversion of phosphatidic acid into diacylglycerol. Last, the enzyme diacylglycerol O-acyltransferase synthesizes triacylglycerol from diacylglycerol and a fatty acyl-CoA.

## References
PMID 18238778, PMID 21873652, PMID 16214399, PMID 8944226, PMID 24549054, PMID 7772607, PMID 14702039, PMID 17974005